KBase model GCF_000022325.1: Exchange and demand reactions
Organism: Caldicellulosiruptor bescii DSM 6725
77 reactions.

Boundary reactions, extracellular space, leaves the system: CO2; Gly-Gln; Vitamin B12r; Gly-Tyr; Gly-Phe; Riboflavin; Amylotriose; ala-L-asp-L; Thyminose; Gly-Cys; ala-L-glu-L; Gly-Leu; Salicin; Sorbitol; Dulcose; L-Isoleucine; D-Mannose; Hg2+; gly-glu-L; D-Mannitol; Sucrose; met-L-ala-L; L-Lactate; Maltose; gly-asn-L; HYXN; Ala-His; Uracil; Ursin; Xylose; Gly-Met; L-Leucine; Cys-Gly; Maltohexaose; ala-L-Thr-L; 4-Hydroxy-benzylalcohol; L-Glutamine; D-Ribose; Ala-Gln; Cd2+; L-Valine; LACT; L-alanylglycine; Cbl; Ala-Leu; gly-pro-L; BIOT; GLUM; PPi; L-Arabinose; Pb; N-Acetyl-D-glucosamine; gly-asp-L; TRHL; L-Proline; Vitamin B12; D-Fructose.

Boundary reactions, extracellular space, both ways: Fe2+; Co2+; Zn2+; Mg; Mn2+; Cl-; fe3; D-Glucose; NH3; Phosphate; Ca2+; K+; O2; H+; H2O; Cu2+; Sulfate.

Boundary reactions, cytosol, leaves the system: glycogen(n-1); S-Adenosyl-4-methylthio-2-oxobutanoate; Biomass.